One subsystem of Lactobacillus delbrueckii subsp. delbrueckii DSM 20074 = JCM 1012 (Tjmoutinho/Lactobacillus), a genome-scale metabolic model of Lactobacillus delbrueckii subsp. delbrueckii DSM 20074 = JCM 1012: 16 reactions and 2 genes.
The model file names no subsystems; reactions are grouped by the subsystem or pathway that their identifiers have in BiGG, VMH, KEGG or MetaCyc, so a group may be only a fragment of its pathway.

1. cobyrinate:L-glutamine amido-ligase (ADP-forming), EC 6.3.5.11
   2 H2O + 2 ATP + 2 L-Glutamine + Cobyrinate ⇌ 2 ADP + 2 Phosphate + 2 L-Glutamate + 2 H+ + Cob(II)yrinate diamide  (cytosol)
   Genes: 1423823_._3_._peg_._1150

2. L-Glutamate:tRNA(Glu) ligase (AMP-forming), EC 6.1.1.17, 6.1.1.24
   ATP + L-Glutamate + tRNA-Glu → PPi + AMP + H+ + L-Glutamyl-tRNA-Glu  (cytosol)
   Genes: 1423823_._3_._peg_._1524

3. protoheme ferro-lyase (protoporphyrin-forming), EC 4.99.1.1
   Heme + 2 H+ → Protoporphyrin + Fe2+  (cytosol)

4. Protoporphyrinogen-IX:oxygen oxidoreductase, EC 1.3.3.4
   6 H2O + 2 Protoporphyrin → 3 O2 + 2 ProtoporphyrinogenIX  (cytosol)

5. Coproporphyrinogen:oxygen oxidoreductase(decarboxylating), EC 1.3.3.3
   2 H2O + 2 CO2 + ProtoporphyrinogenIX → O2 + 2 H+ + CoproporphyrinogenIII  (cytosol)

6. Uroporphyrinogen-III carboxy-lyase, EC 4.1.1.37
   4 CO2 + CoproporphyrinogenIII → 4 H+ + UroporphyrinogenIII  (cytosol)

7. S-Adenosyl-L-methionine:uroporphyrin-III C-methyltransferase, EC 2.1.1.107
   2 S-Adenosyl-L-methionine + UroporphyrinogenIII → 2 S-Adenosyl-homocysteine + H+ + Precorrin 2  (cytosol)

8. S-Adenosyl-L-methionine:uroporphyrin-III C-methyltransferase, EC 1.3.1.76
   NAD + Precorrin 2 → NADH + 2 H+ + Sirohydrochlorin  (cytosol)

9. S-Adenosyl-L-methionine:uroporphyrin-III C-methyltransferase, EC 4.99.1.4
   Sirohydrochlorin + Fe2+ → 2 H+ + Siroheme  (cytosol)

10. Nicotinate-nucleotide:dimethylbenzimidazole phospho-D-ribosyltransferase, EC 2.4.2.21
   Nicotinate ribonucleotide + Dimethylbenzimidazole → H+ + Niacin + alpha-Ribazole 5'-phosphate  (cytosol)

11. alpha-ribazole 5-phosphate phosphatase, EC 3.1.3.73
   H2O + alpha-Ribazole 5'-phosphate → Phosphate + alpha-Ribazole  (cytosol)

12. Adenosylcobalamin 5'-phosphate synthase, EC 2.7.8.26
   alpha-Ribazole + Adenosylcobinamide-GDP → H+ + GMP + Calomide  (cytosol)

13. ATP:cobinamide Cobeta-adenosyltransferase, EC 2.5.1.17
   ATP + H+ + Cobinamide → Triphosphate + Adenosyl cobinamide  (cytosol)

14. rxn04413, EC 2.7.1.156
   GTP + Adenosyl cobinamide → GDP + H+ + Adenosyl cobinamide phosphate  (cytosol)

15. Adenosyl cobinamide phosphate guanyltransferase, EC 2.7.7.62
   GTP + Adenosyl cobinamide phosphate → PPi + H+ + Adenosylcobinamide-GDP  (cytosol)

16. Fe(II):oxygen oxidoreductase, EC 1.16.3.1
   2 H2O + 4 fe3 → O2 + 4 H+ + 4 Fe2+  (cytosol)

Genes: 1423823_._3_._peg_._1524, 1423823_._3_._peg_._1150

Subsystem: Porphyrin and chlorophyll metabolism